A KEGG organism pathway
Organism: Streptococcus intermedius C270 (Prokaryotes > Bacteria > Bacilli > Streptococcus)
The steps and any description are KEGG's general ones. This genome's genes are matched to them by orthology.

[Reactions]
L-Aspartate => 4-Phospho-L-aspartate. ATP + L-Aspartate <=> ADP + 4-Phospho-L-aspartate (R00480, EC 2.7.2.4). Catalysed by aspartate kinase: lysC (SII_1431).
Pyruvate + L-Aspartate 4-semialdehyde => (2S,4S)-4-Hydroxy-2,3,4,5-tetrahydrodipicolinate. L-Aspartate 4-semialdehyde + Pyruvate <=> (2S,4S)-4-Hydroxy-2,3,4,5-tetrahydrodipicolinate + H2O (R10147, EC 4.3.3.7). Catalysed by 4-hydroxy-tetrahydrodipicolinate synthase: dapA (SII_0614).
(2S,4S)-4-Hydroxy-2,3,4,5-tetrahydrodipicolinate => 2,3,4,5-Tetrahydrodipicolinate. 2,3,4,5-Tetrahydrodipicolinate + NAD+ + H2O <=> (2S,4S)-4-Hydroxy-2,3,4,5-tetrahydrodipicolinate + NADH + H+ (R04198, EC 1.17.1.8). Catalysed by 4-hydroxy-tetrahydrodipicolinate reductase: dapB (SII_0495).
(2S,4S)-4-Hydroxy-2,3,4,5-tetrahydrodipicolinate => 2,3,4,5-Tetrahydrodipicolinate. 2,3,4,5-Tetrahydrodipicolinate + NADP+ + H2O <=> (2S,4S)-4-Hydroxy-2,3,4,5-tetrahydrodipicolinate + NADPH + H+ (R04199, EC 1.17.1.8). Catalysed by 4-hydroxy-tetrahydrodipicolinate reductase: dapB.

[Other genes on the map]
asd (SII_0613): aspartate-semialdehyde dehydrogenase [K00133; EC 1.2.1.11]

The pathway described above: Monobactam biosynthesis - Streptococcus intermedius C270
KEGG pathway siu00261
Class: Metabolism > Biosynthesis of other secondary metabolites
